Pyrimidine metabolism - Haemophilus influenzae PittGG (nontypeable)
KEGG pathway hiq00240
Organism: Haemophilus influenzae PittGG (nontypeable) (Prokaryotes > Bacteria > other Gammaproteobacteria > Haemophilus)
Projected from a reference pathway through KEGG orthologs, so not all of it need apply to this organism.
Only part of this genome's gene assignments is listed here.
Class: Metabolism > Nucleotide metabolism

[Pyrimidine ribonucleotide biosynthesis, UMP => UDP/UTP,CDP/CTP (module M00052, complete in this genome)]
1. UMP <=> UDP. ATP + UMP <=> ADP + UDP (R00158, EC 2.7.4.22). Catalysed by uridylate kinase: CGSHiGG_08955.
2. UDP <=> UTP. ATP + UDP <=> ADP + UTP (R00156, EC 2.7.4.6). Catalysed by nucleoside-diphosphate kinase: ndk (CGSHiGG_07920).
3. UTP => CTP. ATP + UTP + Ammonia <=> ADP + Orthophosphate + CTP (R00571, EC 6.3.4.2). Catalysed by CTP synthase: CGSHiGG_09020. Alternatively: ATP + UTP + L-Glutamine + H2O <=> ADP + Orthophosphate + CTP + L-Glutamate (R00573, EC 6.3.4.2). Catalysed by CTP synthase: CGSHiGG_09020.
4. CTP <=> CDP. ATP + CDP <=> ADP + CTP (R00570, EC 2.7.4.6). Catalysed by nucleoside-diphosphate kinase: ndk.

[Pyrimidine deoxyribonucleotide biosynthesis, UDP => dTTP (module M00938, partly present)]
1. UDP => dUDP. Reaction R02018.
2. dUDP <=> dUTP. ATP + dUDP <=> ADP + dUTP (R02331, EC 2.7.4.6). Catalysed by nucleoside-diphosphate kinase: ndk.
3. dUTP => dUMP. dUTP + H2O <=> dUMP + Diphosphate (R02100, EC 3.6.1.23). Catalysed by dUTP diphosphatase: dut (CGSHiGG_08345).
4. dUMP => dTMP. dUMP + 5,10-Methylenetetrahydrofolate <=> Dihydrofolate + dTMP (R02101, EC 2.1.1.45). Catalysed by thymidylate synthase: CGSHiGG_08085.
5. dTMP => dTDP. ATP + dTMP <=> ADP + dTDP (R02094, EC 2.7.4.9). Catalysed by dTMP kinase: CGSHiGG_05520.
6. dTDP <=> dTTP. ATP + dTDP <=> ADP + dTTP (R02093, EC 2.7.4.6). Catalysed by nucleoside-diphosphate kinase: ndk.

[De novo pyrimidine biosynthesis, glutamine (+ PRPP) => UMP (module M00051, partly present)]
1. L-Glutamine => Carbamoyl phosphate. Reaction R00575.
2. Carbamoyl phosphate => N-Carbamoyl-L-aspartate. Reaction R01397.
3. N-Carbamoyl-L-aspartate <=> (S)-Dihydroorotate. Reaction R01993.
4. (S)-Dihydroorotate <=> Orotate. (S)-Dihydroorotate + Quinone <=> Orotate + Hydroquinone (R01868, EC 1.3.5.2). Catalysed by dihydroorotate dehydrogenase: CGSHiGG_00770.
5. Orotate + 5-Phospho-alpha-D-ribose 1-diphosphate <=> Orotidine 5'-phosphate. Orotidine 5'-phosphate + Diphosphate <=> Orotate + 5-Phospho-alpha-D-ribose 1-diphosphate (R01870, EC 2.4.2.10). Catalysed by orotate phosphoribosyltransferase: CGSHiGG_04160.
6. Orotidine 5'-phosphate => UMP. Orotidine 5'-phosphate <=> UMP + CO2 (R00965, EC 4.1.1.23). Catalysed by orotidine-5'-phosphate decarboxylase: CGSHiGG_01885.

[Further reactions]
* 3-Ureidopropionate => beta-Alanine. 3-Ureidopropionate + H2O <=> beta-Alanine + CO2 + Ammonia (R00905, EC 3.5.1.6). Catalysed by beta-ureidopropionase / N-carbamoyl-L-amino-acid hydrolase: CGSHiGG_06340.
* (R)-3-Ureidoisobutyrate => (R)-3-Amino-2-methylpropanoate. (R)-3-Ureidoisobutyrate + H2O <=> (R)-3-Amino-2-methylpropanoate + CO2 + Ammonia (R04666, EC 3.5.1.6). Catalysed by beta-ureidopropionase / N-carbamoyl-L-amino-acid hydrolase: CGSHiGG_06340.
* 3-Oxopropanoate => 3-Hydroxypropanoate. 3-Hydroxypropanoate + NADP+ <=> 3-Oxopropanoate + NADPH + H+ (R09289, EC 1.1.1.-). Catalysed by 3-hydroxy acid dehydrogenase / malonic semialdehyde reductase: CGSHiGG_01020.
* Uracil => UMP. UMP + Diphosphate <=> Uracil + 5-Phospho-alpha-D-ribose 1-diphosphate (R00966, EC 2.4.2.9). Catalysed by uracil phosphoribosyltransferase: CGSHiGG_01865; pyrimidine operon attenuation protein / uracil phosphoribosyltransferase: CGSHiGG_05535.
* UMP => Uridine. UMP + H2O <=> Uridine + Orthophosphate (R00963, EC 3.1.3.5). Catalysed by 5'-nucleotidase: CGSHiGG_01370; 5'/3'-nucleotidase: CGSHiGG_06805; 5'-nucleotidase / UDP-sugar diphosphatase: CGSHiGG_03645.
* Uridine => UMP. ATP + Uridine <=> ADP + UMP (R00964, EC 2.7.1.48). Catalysed by uridine kinase: CGSHiGG_03240.
* Uridine => UMP. UTP + Uridine <=> UDP + UMP (R00967). Catalysed by uridine kinase: CGSHiGG_03240.
* Uridine => UMP. GTP + Uridine <=> GDP + UMP (R00968, EC 2.7.1.48). Catalysed by uridine kinase: CGSHiGG_03240.
* Uridine => UMP. ITP + Uridine <=> IDP + UMP (R00970). Catalysed by uridine kinase: CGSHiGG_03240.
* Uridine <=> Uracil. Uridine + Orthophosphate <=> Uracil + alpha-D-Ribose 1-phosphate (R01876, EC 2.4.2.3). Catalysed by uridine phosphorylase: CGSHiGG_04195.
* Uridine => UMP. dGTP + Uridine <=> dGDP + UMP (R01880). Catalysed by uridine kinase: CGSHiGG_03240.
* Uridine => UMP. dTTP + Uridine <=> dTDP + UMP (R02097). Catalysed by uridine kinase: CGSHiGG_03240.
* Uridine => UMP. dCTP + Uridine <=> dCDP + UMP (R02327). Catalysed by uridine kinase: CGSHiGG_03240.
* Uridine => UMP. dUTP + Uridine <=> dUDP + UMP (R02332). Catalysed by uridine kinase: CGSHiGG_03240.
* dUMP => dUDP. ATP + dUMP <=> ADP + dUDP (R02098, EC 2.7.4.9). Catalysed by dTMP kinase: CGSHiGG_05520.
* dUMP => Deoxyuridine. dUMP + H2O <=> Deoxyuridine + Orthophosphate (R02102, EC 3.1.3.5). Catalysed by 5'-nucleotidase: CGSHiGG_01370; 5'/3'-nucleotidase: CGSHiGG_06805; 5'-nucleotidase / UDP-sugar diphosphatase: CGSHiGG_03645.
* Deoxyuridine => dUMP. ATP + Deoxyuridine <=> ADP + dUMP (R02099, EC 2.7.1.21). Catalysed by thymidine kinase: CGSHiGG_05895.
* Deoxyuridine <=> Uracil. Deoxyuridine + Orthophosphate <=> Uracil + 2-Deoxy-D-ribose 1-phosphate (R02484, EC 2.4.2.3). Catalysed by uridine phosphorylase: CGSHiGG_04195.
* dTMP => Thymidine. dTMP + H2O <=> Thymidine + Orthophosphate (R01569, EC 3.1.3.5). Catalysed by 5'-nucleotidase: CGSHiGG_01370; 5'/3'-nucleotidase: CGSHiGG_06805; 5'-nucleotidase / UDP-sugar diphosphatase: CGSHiGG_03645.
* Thymidine => dTMP. ATP + Thymidine <=> ADP + dTMP (R01567, EC 2.7.1.21). Catalysed by thymidine kinase: CGSHiGG_05895.
* dTTP => dTMP. dTTP + H2O <=> dTMP + Diphosphate (R11323, EC 3.6.1.9). Catalysed by nucleoside triphosphate diphosphatase: CGSHiGG_05540.
* UTP => UMP. UTP + H2O <=> UMP + Diphosphate (R00662, EC 3.6.1.9). Catalysed by nucleoside triphosphate diphosphatase: CGSHiGG_05540.
* CTP => CMP. CTP + H2O <=> CMP + Diphosphate (R00515, EC 3.6.1.9). Catalysed by nucleoside triphosphate diphosphatase: CGSHiGG_05540.
* Cytidine => CMP. ATP + Cytidine <=> ADP + CMP (R00513, EC 2.7.1.48). Catalysed by uridine kinase: CGSHiGG_03240.
* CMP => Cytidine. CMP + H2O <=> Cytidine + Orthophosphate (R00511, EC 3.1.3.5). Catalysed by 5'-nucleotidase: CGSHiGG_01370; 5'/3'-nucleotidase: CGSHiGG_06805; 5'-nucleotidase / UDP-sugar diphosphatase: CGSHiGG_03645.
* Cytidine => CMP. UTP + Cytidine <=> UDP + CMP (R00516). Catalysed by uridine kinase: CGSHiGG_03240.
* CMP <=> CDP. ATP + CMP <=> ADP + CDP (R00512, EC 2.7.4.25). Catalysed by CMP/dCMP kinase: cmk (CGSHiGG_01910).
* dCDP <=> dCTP. ATP + dCDP <=> ADP + dCTP (R02326, EC 2.7.4.6). Catalysed by nucleoside-diphosphate kinase: ndk.
* dCMP => Deoxycytidine. dCMP + H2O <=> Deoxycytidine + Orthophosphate (R01664, EC 3.1.3.5). Catalysed by 5'-nucleotidase: CGSHiGG_01370; 5'/3'-nucleotidase: CGSHiGG_06805; 5'-nucleotidase / UDP-sugar diphosphatase: CGSHiGG_03645.
* dCMP <=> dCDP. ATP + dCMP <=> ADP + dCDP (R01665, EC 2.7.4.25). Catalysed by CMP/dCMP kinase: cmk.
* 2'-Deoxy-5-hydroxymethylcytidine-5'-diphosphate => 2'-Deoxy-5-hydroxymethylcytidine-5'-triphosphate. 2'-Deoxy-5-hydroxymethylcytidine-5'-diphosphate + ATP <=> 2'-Deoxy-5-hydroxymethylcytidine-5'-triphosphate + ADP (R00139, EC 2.7.4.6). Catalysed by nucleoside-diphosphate kinase: ndk.
* Deoxycytidine => Deoxyuridine. Deoxycytidine + H2O <=> Deoxyuridine + Ammonia (R02485, EC 3.5.4.5). Catalysed by cytidine deaminase: CGSHiGG_00395.
* dCTP => dUTP. dCTP + H2O <=> dUTP + Ammonia (R02325, EC 3.5.4.13). Catalysed by dCTP deaminase: CGSHiGG_03245.
* Cytidine => CMP. GTP + Cytidine <=> GDP + CMP (R00517, EC 2.7.1.48). Catalysed by uridine kinase: CGSHiGG_03240.
* Cytidine => CMP. dATP + Cytidine <=> dADP + CMP (R01548). Catalysed by uridine kinase: CGSHiGG_03240.
* Cytidine => Uridine. Cytidine + H2O <=> Uridine + Ammonia (R01878, EC 3.5.4.5). Catalysed by cytidine deaminase: CGSHiGG_00395.
* Cytidine => CMP. dGTP + Cytidine <=> dGDP + CMP (R02091). Catalysed by uridine kinase: CGSHiGG_03240.
* Cytidine => CMP. dCTP + Cytidine <=> dCDP + CMP (R02371). Catalysed by uridine kinase: CGSHiGG_03240.
* Cytidine => CMP. dUTP + Cytidine <=> dUDP + CMP (R02372). Catalysed by uridine kinase: CGSHiGG_03240.
* 3'-UMP => Uridine. 3'-UMP + H2O <=> Uridine + Orthophosphate (R01877, EC 3.1.3.6). Catalysed by 5'/3'-nucleotidase: CGSHiGG_06805.
* 3'-CMP => Cytidine. 3'-CMP + H2O <=> Cytidine + Orthophosphate (R02370, EC 3.1.3.6). Catalysed by 5'/3'-nucleotidase: CGSHiGG_06805.

[Modules complete in this genome]
* Pyrimidine ribonucleotide biosynthesis, UMP => UDP/UTP,CDP/CTP (M00052)
